A KEGG organism pathway
Organism: Oncorhynchus nerka (sockeye salmon) (Eukaryotes > Animals > Fishes > other Teleostei)
Derived from the reference map by orthology, which does not show that the pathway is active here.

Reactions
Sulfate => Adenylyl sulfate. ATP + Sulfate <=> Diphosphate + Adenylyl sulfate (R00529, EC 2.7.7.4). Catalysed by 3'-phosphoadenosine 5'-phosphosulfate synthase: papss2b (115106354), 115135100.
Adenylyl sulfate => 3'-Phosphoadenylyl sulfate. ATP + Adenylyl sulfate <=> ADP + 3'-Phosphoadenylyl sulfate (R00509, EC 2.7.1.25). Catalysed by 3'-phosphoadenosine 5'-phosphosulfate synthase: papss2b, 115135100.

Name of this pathway: Sulfur cycle - Oncorhynchus nerka (sockeye salmon)
KEGG pathway one01320
Class: Pathway map

Sulfur is one of the six most common chemical elements CHNOPS that constitute living organisms. This map shows a biogeochemical cycle of sulfur compounds and how different microorganisms are responsible for chemical transformations under different environments including atmospheric, hydrospheric and lithospheric environments. Details of chemical reactions and responsible enzymes are shown in map00920 for Sulfur metabolism. Here chemical transformations are represented by KEGG modules, including sulfur reduction from elemental sulfur to hydrogen sulfide by sulfur-reducing bacteria and archaea, sulfide oxidation from hydrogen sulfide to elemental sulfur by sulfur-oxidizing phototrophs, sulfur oxidataion from thiosulfate to sulfate by sulfur-oxidizing chemotrophs, dissimilatory sulfate reduction by sulfate-reducing bacteria and archaea, and assimilatory sulfate reduction by both prokaryotes and eukaryotes excluding animals.
